L-proline biosynthesis I in an organism or community that the file does not name
Subsystem of Generated by homology with MetaCyc database (JunGeng/Microbiota-D3), a genome-scale metabolic model of an organism or community that the file does not name. It holds 3 reactions and 4 genes.

1. glutamate 5-kinase;gamma-glutamyl kinase (GLUTKIN-RXN), EC 2.7.2.11
   ATP + L-glutamate => ADP + gamma-L-glutamyl 5-phosphate  (system)
   Genes: WP_002574490.1

2. glutamate-5-semialdehyde dehydrogenase;gamma-glutamyl phosphate reductase (GLUTSEMIALDEHYDROG-RXN), EC 1.2.1.41
   gamma-L-glutamyl 5-phosphate + NADPH + H+ => L-glutamate-5-semialdehyde + NADP+ + phosphate  (system)
   Genes: WP_034556537.1

3. pyrroline-5-carboxylate reductase;PCA reductase (PYRROLINECARBREDUCT-RXN), EC 1.5.1.2
   (S)-1-pyrroline-5-carboxylate + NADH-P-OR-NOP + 2 H+ => NAD(P)+ + L-proline  (system)
   Genes: WP_002576256.1 or WP_002577715.1